beta-Alanine metabolism in Aeromonas veronii (strain B565)
Subsystem of Path2Models BMID000000140657, a genome-scale metabolic model of Aeromonas veronii (strain B565). It holds 13 reactions and 15 genes.
The model assigns no subsystems; reactions are grouped by the KEGG pathway of their KEGG reaction, so a group may be only a fragment of its pathway. Arrows are two-way because the pipeline did not curate directions.

- H2O + 4-ammoniobutanal + NAD(+) <=> 2 H(+) + NADH(2-) + 4-aminobutanoate in the intracellular. 4-aminobutanal:NAD+ 1-oxidoreductase (EC 1.2.1.-, 1.2.1.19, 1.2.1.3), encoded by B565_3831 or B565_1619 or B565_2959.
- CoA + 3-oxopropanoate + NAD(+) <=> NADH(2-) + CO(2) + acetyl-CoA(4-) in the intracellular. 3-Oxopropanoate:NAD+ oxidoreductase (decarboxylating, CoA-acetylating) (EC 1.2.1.-, 1.2.1.18, 1.2.1.27), encoded by B565_3828 or MetaCyc_GHKF_3952_MONOMER.
- CO(2) + acetyl-CoA(4-) + NADPH <=> CoA + 3-oxopropanoate + NADP(+) in the intracellular. 3-Oxopropanoate:NADP+ oxidoreductase (decarboxylating, CoA-acetylating) (EC 1.2.1.-, 1.2.1.18), encoded by B565_3828.
- 3-oxopropanoate + L-alanine zwitterion <=> beta-alanine zwitterion + pyruvate in the intracellular. L-Alanine:3-oxopropanoate aminotransferase (EC 2.6.1.18), encoded by B565_3829 or B565_1686.
- 3-oxopropanoate + L-glutamate <=> beta-alanine zwitterion + 2-oxoglutarate in the intracellular. beta-alanine:2-oxoglutarate aminotransferase (EC 2.6.1.19, 2.6.1.55), encoded by B565_1686 or B565_3829.
- H(+) + diphosphate(3-) + AMP + (R)-pantothenate <=> beta-alanine zwitterion + ATP + (R)-pantoate in the intracellular. (R)-Pantoate:beta-alanine ligase (AMP-forming) (EC 6.3.2.1), encoded by B565_0665 or MetaCyc_GHKF_693_MONOMER.
- H(+) + L-aspartate(1-) <=> CO(2) + beta-alanine zwitterion in the intracellular. L-aspartate 1-carboxy-lyase (beta-alanine-forming) (EC 4.1.1.11, 4.1.1.15), encoded by B565_0798.
- H2O + 3-ammoniopropanal + NAD(+) <=> 2 H(+) + NADH(2-) + beta-alanine zwitterion in the intracellular. 3-aminopropanal:NAD+ oxidoreductase (EC 1.2.1.-, 1.2.1.19, 1.2.1.3, 1.2.1.5, 1.2.1.8), encoded by B565_2959.
- 2 H(+) + H2O + N-carbamoyl-beta-alaninate <=> CO(2) + beta-alanine zwitterion + NH4(+) in the intracellular. N-Carbamoyl-beta-alanine amidohydrolase (EC 3.5.1.6), no gene assigned.
- H(+) + uracil + NADPH <=> NADP(+) + 5,6-dihydrouracil in the intracellular. 5,6-Dihydrouracil:NADP+ oxidoreductase (EC 1.3.1.1, 1.3.1.2), no gene assigned.
- H2O + 5,6-dihydrouracil <=> H(+) + N-carbamoyl-beta-alaninate in the intracellular. 5,6-Dihydrouracil amidohydrolase (EC 3.5.2.2), encoded by B565_1850 or MetaCyc_GHKF_1920_MONOMER.
- H2O + acryloyl-CoA(4-) <=> 3-hydroxypropanoyl-CoA(4-) in the intracellular. 3-Hydroxypropionyl-CoA hydro-lyase (EC 4.2.1.116, 4.2.1.17), encoded by B565_2037 or B565_3934.
- hydrogen peroxide + propane-1,3-diamine + 4-ammoniobutanal <=> spermidine(3+) + H2O + dioxygen in the intracellular. spermidine:(acceptor) oxidoreductase (EC 1.5.3.14, 1.5.99.6), encoded by B565_1361.

Genes: B565_1850, MetaCyc_GHKF_1920_MONOMER, B565_3831, B565_1619, B565_2959, B565_2037, B565_3934, B565_3828, MetaCyc_GHKF_3952_MONOMER, B565_3829, B565_1686, B565_0665, MetaCyc_GHKF_693_MONOMER, B565_0798, B565_1361